# Pantothenate and CoA biosynthesis - Pseudomonas putida S16
KEGG pathway ppt00770
Organism: Pseudomonas putida S16 (Prokaryotes > Bacteria > other Gammaproteobacteria > Pseudomonas)
Projected from a reference pathway through KEGG orthologs, so not all of it need apply to this organism.
Class: Metabolism > Metabolism of cofactors and vitamins

Coenzyme A biosynthesis, pantothenate => CoA (module M00120, complete in this genome)
(1) Pantothenate => D-4'-Phosphopantothenate. ATP + Pantothenate <=> ADP + D-4'-Phosphopantothenate (R03018, EC 2.7.1.33). Catalysed by type III pantothenate kinase: PPS_0434.
(2) D-4'-Phosphopantothenate => (R)-4'-Phosphopantothenoyl-L-cysteine. CTP + D-4'-Phosphopantothenate + L-Cysteine <=> CMP + Diphosphate + (R)-4'-Phosphopantothenoyl-L-cysteine (R04231, EC 6.3.2.5). Catalysed by phosphopantothenoylcysteine decarboxylase / phosphopantothenate---cysteine ligase: PPS_5136.
(3) (R)-4'-Phosphopantothenoyl-L-cysteine => Pantetheine 4'-phosphate. (R)-4'-Phosphopantothenoyl-L-cysteine <=> Pantetheine 4'-phosphate + CO2 (R03269, EC 4.1.1.36). Catalysed by phosphopantothenoylcysteine decarboxylase / phosphopantothenate---cysteine ligase: PPS_5136.
(4) Pantetheine 4'-phosphate <=> Dephospho-CoA. ATP + Pantetheine 4'-phosphate <=> Diphosphate + Dephospho-CoA (R03035, EC 2.7.7.3). Catalysed by pantetheine-phosphate adenylyltransferase: PPS_4968.
(5) Dephospho-CoA => CoA. ATP + Dephospho-CoA <=> ADP + CoA (R00130, EC 2.7.1.24). Catalysed by dephospho-CoA kinase: PPS_0624.

Pyrimidine degradation, uracil => beta-alanine, thymine => 3-aminoisobutanoate (module M00046, complete in this genome)
(1) Uracil <=> 5,6-Dihydrouracil. 5,6-Dihydrouracil + NAD+ <=> Uracil + NADH + H+ (R00977, EC 1.3.1.1). Catalysed by dihydropyrimidine dehydrogenase (NAD+) subunit PreT: PPS_3442; dihydropyrimidine dehydrogenase (NAD+) subunit PreA: PPS_3443.
(2) 5,6-Dihydrouracil => 3-Ureidopropionate. 5,6-Dihydrouracil + H2O <=> 3-Ureidopropionate (R02269, EC 3.5.2.2). Catalysed by dihydropyrimidinase: PPS_3441.
(3) 3-Ureidopropionate => beta-Alanine. 3-Ureidopropionate + H2O <=> beta-Alanine + CO2 + Ammonia (R00905, EC 3.5.1.6). Catalysed by beta-ureidopropionase / N-carbamoyl-L-amino-acid hydrolase: PPS_2082, PPS_2414, PPS_3439.
(4) New starting compound: Thymine => (R)-5,6-Dihydrothymine. (R)-5,6-Dihydrothymine + NAD+ <=> Thymine + NADH + H+ (R11026, EC 1.3.1.1). Catalysed by dihydropyrimidine dehydrogenase (NAD+) subunit PreT: PPS_3442; dihydropyrimidine dehydrogenase (NAD+) subunit PreA: PPS_3443.
(5) (R)-5,6-Dihydrothymine => (R)-3-Ureidoisobutyrate. (R)-5,6-Dihydrothymine + H2O <=> (R)-3-Ureidoisobutyrate (R03055, EC 3.5.2.2). Catalysed by dihydropyrimidinase: PPS_3441.
(6) (R)-3-Ureidoisobutyrate => (R)-3-Amino-2-methylpropanoate. (R)-3-Ureidoisobutyrate + H2O <=> (R)-3-Amino-2-methylpropanoate + CO2 + Ammonia (R04666, EC 3.5.1.6). Catalysed by beta-ureidopropionase / N-carbamoyl-L-amino-acid hydrolase: PPS_2082, PPS_2414, PPS_3439.

Pantothenate biosynthesis, valine/L-aspartate => pantothenate (module M00119, partly present)
(1) L-Valine <=> 3-Methyl-2-oxobutanoic acid. L-Valine + 2-Oxoglutarate <=> 3-Methyl-2-oxobutanoic acid + L-Glutamate (R01214, EC 2.6.1.42). Catalysed by branched-chain amino acid aminotransferase: PPS_2571.
(2) 3-Methyl-2-oxobutanoic acid => 2-Dehydropantoate. 5,10-Methylenetetrahydrofolate + 3-Methyl-2-oxobutanoic acid + H2O <=> Tetrahydrofolate + 2-Dehydropantoate (R01226, EC 2.1.2.11). Catalysed by 3-methyl-2-oxobutanoate hydroxymethyltransferase: PPS_4543.
(3) 2-Dehydropantoate <=> (R)-Pantoate. (R)-Pantoate + NADP+ <=> 2-Dehydropantoate + NADPH + H+ (R02472, EC 1.1.1.169). Catalysed by 2-dehydropantoate 2-reductase: PPS_1907, PPS_4342.
(4) New starting compound: L-Aspartate => beta-Alanine. Reaction R00489. No gene is listed for this step.
(5) (R)-Pantoate + beta-Alanine => Pantothenate. ATP + (R)-Pantoate + beta-Alanine <=> AMP + Diphosphate + Pantothenate (R02473, EC 6.3.2.1). Catalysed by pantoate--beta-alanine ligase: PPS_4544.

Further reactions
3-Aminopropanal => beta-Alanine. 3-Aminopropanal + NAD+ + H2O <=> beta-Alanine + NADH + H+ (R00904, EC 1.2.1.3). Catalysed by aldehyde dehydrogenase (NAD+): PPS_3188.
Pantetheine 4'-phosphate <=> Dephospho-CoA. Dephospho-CoA + H2O <=> Pantetheine 4'-phosphate + AMP (R03036, EC 3.6.1.9). Catalysed by nucleoside triphosphate diphosphatase: PPS_1309.
Acyl-carrier protein => Pantetheine 4'-phosphate + Apo-[acyl-carrier protein]. Acyl-carrier protein + H2O <=> Pantetheine 4'-phosphate + Apo-[acyl-carrier protein] (R01623, EC 3.1.4.14). Catalysed by acyl carrier protein phosphodiesterase: PPS_4307.
Pyruvate => (S)-2-Acetolactate. (S)-2-Acetolactate + CO2 <=> 2 Pyruvate (R00226, EC 2.2.1.6). Catalysed by acetolactate synthase I/II/III large subunit: PPS_2311, PPS_2642, PPS_4103, PPS_4257, PPS_4523; acetolactate synthase I/III small subunit: PPS_4522.
(S)-2-Acetolactate => (R)-2,3-Dihydroxy-3-methylbutanoate. (R)-2,3-Dihydroxy-3-methylbutanoate + NADP+ <=> (S)-2-Acetolactate + NADPH + H+ (R04439, EC 1.1.1.86). Catalysed by ketol-acid reductoisomerase: PPS_4521.
(R)-2,3-Dihydroxy-3-methylbutanoate => 3-Methyl-2-oxobutanoic acid. (R)-2,3-Dihydroxy-3-methylbutanoate <=> 3-Methyl-2-oxobutanoic acid + H2O (R04441, EC 4.2.1.9). Catalysed by dihydroxy-acid dehydratase: PPS_4974.
Pantetheine => Pantetheine 4'-phosphate. ATP + Pantetheine <=> ADP + Pantetheine 4'-phosphate (R02971, EC 2.7.1.33). Catalysed by type III pantothenate kinase: PPS_0434.
N-((R)-Pantothenoyl)-L-cysteine => (R)-4'-Phosphopantothenoyl-L-cysteine. ATP + N-((R)-Pantothenoyl)-L-cysteine <=> ADP + (R)-4'-Phosphopantothenoyl-L-cysteine (R04391, EC 2.7.1.33). Catalysed by type III pantothenate kinase: PPS_0434.

Modules complete in this genome
Valine/isoleucine biosynthesis, pyruvate => valine / 2-oxobutanoate => isoleucine (M00019)
Pyrimidine degradation, uracil => beta-alanine, thymine => 3-aminoisobutanoate (M00046)
Coenzyme A biosynthesis, pantothenate => CoA (M00120)
